One subsystem of AGORA2 Staphylococcus aureus A5937, a genome-scale metabolic model of Staphylococcus aureus A5937, version 2.01: 3 reactions and 2 genes.

- 6,7-dihydrobiopterin + H+ + NADH → NAD+ + 5,6,7,8-tetrahydrobiopterin in the cytosol. 6, 7-Dihydropteridine Reductase (EC 1.5.1.34), encoded by SAFG_RS08630.
- GTP + H2O → 7,8-dihydroneopterin 3-triphosphate(4-) + Formate + H+ in the cytosol. GTP Cyclohydrolase I (EC 3.5.4.16), encoded by 553565.3.1825_2.peg.
- 6,7-dihydrobiopterin + H+ + NADPH → NADP+ + 5,6,7,8-tetrahydrobiopterin in the cytosol. NADPH:6, 7-Dihydropteridine Oxidoreductase Ec:1.5.1.34, encoded by SAFG_RS08630.

Genes: SAFG_RS08630, 553565.3.1825_2.peg

Subsystem: Tetrahydrobiopterin metabolism